One subsystem of Latilactobacillus_sakei_ELA214065_testmultiplegenomes (TheMEMOLab/SalmonMicrobialGenomeAtlas_SMGA), a genome-scale metabolic model of Latilactobacillus sakei: 5 reactions and 5 genes.

- CoA + H+ + Hydroxymethylglutaryl-CoA <=> Acetoacetyl-CoA + Acetyl-CoA + H2O in the cytosol. Hydroxymethylglutaryl CoA synthase (EC 2.3.3.10), encoded by Latilactobacillus_sakei_ELA214065__testmultiplegenomes.RAST.CDS.1488.
- ATP + (R)-mevalonate => (R)-5-phosphonatomevalonate(3-) + ADP + H+ in the cytosol. Mevalonate Kinase (ATP) Cytosol, encoded by Latilactobacillus_sakei_ELA214065__testmultiplegenomes.RAST.CDS.760.
- (R)-5-phosphonatomevalonate(3-) + ATP => (R)-5-Diphosphomevalonate + ADP in the cytosol. Phosphomevalonate Kinase, Cytosol, encoded by Latilactobacillus_sakei_ELA214065__testmultiplegenomes.RAST.CDS.758.
- (R)-5-Diphosphomevalonate + ATP => ADP + CO2 + Isopentenyl diphosphate + phosphate in the cytosol. Diphosphomevalonate Decarboxylase, Cytosol, encoded by Latilactobacillus_sakei_ELA214065__testmultiplegenomes.RAST.CDS.759.
- Isopentenyl diphosphate <=> Dimethylallyl diphosphate in the cytosol. Isopentenyl-Diphosphate D-Isomerase (EC 5.3.3.2), encoded by Latilactobacillus_sakei_ELA214065__testmultiplegenomes.RAST.CDS.757.

Genes: Latilactobacillus_sakei_ELA214065__testmultiplegenomes.RAST.CDS.759, Latilactobacillus_sakei_ELA214065__testmultiplegenomes.RAST.CDS.1488, Latilactobacillus_sakei_ELA214065__testmultiplegenomes.RAST.CDS.757, Latilactobacillus_sakei_ELA214065__testmultiplegenomes.RAST.CDS.760, Latilactobacillus_sakei_ELA214065__testmultiplegenomes.RAST.CDS.758

Subsystem: Squalene and cholesterol synthesis